1262870.0 (lanl/friendlyNets): Pantothenate and CoA biosynthesis
Organism: Dialister sp. CAG:486
9 reactions and 4 genes.
The model file names no subsystems; reactions are grouped by the subsystem or pathway that their identifiers have in BiGG, VMH, KEGG or MetaCyc, so a group may be only a fragment of its pathway.

1. ATP:pantothenate 4'-phosphotransferase (rxn12510_c0), EC 2.7.1.33
   PAN + ATP -> ADP + H+ + 4-phosphopantothenate  (cytosol)
   Genes: CDA50372.1

2. (R)-4'-Phosphopantothenate:L-cysteine ligase (rxn09177_c0), EC 6.3.2.5
   CTP + L-Cysteine + 4-phosphopantothenate -> (R)-4'-Phosphopantothenoyl-L-cysteine + PPi + CMP + 2 H+  (cytosol)
   Genes: CDA50120.1

3. N-[(R)-4'-Phosphopantothenoyl]-L-cysteine carboxy-lyase (rxn02341_c0), EC 4.1.1.36
   H+ + (R)-4'-Phosphopantothenoyl-L-cysteine -> CO2 + Phosphopantetheine  (cytosol)
   Genes: CDA50120.1

4. ATP:pantetheine-4'-phosphate adenylyltransferase (rxn02175_c0), EC 2.7.7.3
   Phosphopantetheine + ATP -> PPi + Dephospho-CoA  (cytosol)
   Genes: CDA50465.1

5. ATP:dephospho-CoA 3'-phosphotransferase (rxn00100_c0), EC 2.7.1.24
   Dephospho-CoA + ATP -> ADP + CoA + H+  (cytosol)
   Genes: CDA47987.1

6. (R)-4'-Phosphopantothenate:L-cysteine ligase (rxn12512_c0), EC 6.3.2.5, 6.3.2.51
   ATP + L-Cysteine + 4-phosphopantothenate -> PPi + AMP + 2 H+ + (R)-4'-Phosphopantothenoyl-L-cysteine  (cytosol)
   Genes: CDA50120.1

7. ATP:pantothenate 4'-phosphotransferase (rxn03047_c0), EC 2.7.1.33
   N-Pantothenoylcysteine + ATP -> ADP + H+ + (R)-4'-Phosphopantothenoyl-L-cysteine  (cytosol)
   Genes: CDA50372.1

8. ATP:pantothenate 4'-phosphotransferase (rxn02128_c0), EC 2.7.1.33, 2.7.1.34
   Pantetheine + ATP -> ADP + H+ + Phosphopantetheine  (cytosol)
   Genes: CDA50372.1

9. CoA:apo-[acyl-carrier-protein] pantetheinephosphotransferase (rxn06023_c0), EC 2.7.8.-, 2.7.8.7
   CoA + apo-ACP -> Adenosine 3-5-bisphosphate + ACP  (cytosol)